One subsystem of filtered-Reactions.tbl (DriesClose/Validation-PaRMMoSaHN), a genome-scale metabolic model of an organism or community that the file does not name: 4 reactions and 1 gene.

1. D-fructose-1,6-bisphosphate D-glyceraldehyde-3-phosphate-lyase (glycerone-phosphate-forming), EC 4.1.2.13, 4.1.2.7
   D-fructose-1,6-bisphosphate <-> Glycerone-phosphate + Glyceraldehyde3-phosphate  (cytosol)
   Genes: MAHDIM_11065
   KEGG R01068; MetaNetX MNXR99459

2. Sedoheptulose 1,7-bisphosphate D-glyceraldehyde-3-phosphate-lyase, EC 4.1.2.13, 4.1.2.7
   Sedoheptulose 1,7-bisphosphate <-> Glycerone-phosphate + D-Erythrose4-phosphate  (cytosol)
   Genes: MAHDIM_11065
   KEGG R01829; MetaNetX MNXR99461

3. D-Fructose 1-phosphate D-glyceraldehyde-3-phosphate-lyase, EC 4.1.2.13, 4.1.2.7
   D-fructose-1-phosphate <-> Glycerone-phosphate + D-Glyceraldehyde  (cytosol)
   Genes: MAHDIM_11065
   KEGG R02568; MetaNetX MNXR99460

4. beta-D-fructose-1,6-bisphosphate D-glyceraldehyde-3-phosphate-lyase (glycerone-phosphate-forming), EC 4.1.2.13, 4.1.2.7
   1,6-di-O-phosphonato-beta-D-fructofuranose <-> Glycerone-phosphate + Glyceraldehyde3-phosphate  (cytosol)
   Genes: MAHDIM_11065

Subsystem: sedoheptulose bisphosphate bypass